blankName (QuantitativeBiology/ai-hackathon-humangem): Fructose and mannose metabolism
Organism: Homo sapiens
23 reactions and 32 genes.

1. ATP:D-glyceraldehyde 3-phosphotransferase (MAR00454), EC 2.7.1.28
   ATP + glyceraldehyde → ADP + D-glyceraldehyde 3-phosphate + H+  (cytosol)
   Evidence: PMID 12125098
   Rhea 13941; KEGG R01059; MetaNetX MNXR104940

2. D-Glucitol:NAD+ 2-oxidoreductase (MAR04315), EC 1.1.1.14
   D-glucitol + NAD+ ⇌ fructose + H+ + NADH  (cytosol)
   Genes: SORD
   Rhea 33031; KEGG R00875; MetaNetX MNXR104283

3. ATP:D-fructose 1-phosphotransferase (MAR04310), EC 2.7.1.3
   ATP + fructose → ADP + fructose-1-phosphate + H+  (cytosol)
   Genes: KHK
   Evidence: PMID 2996495, 7833921
   Rhea 18145; KEGG R00866; MetaNetX MNXR100936

4. MAR04318, EC 2.7.1.-
   ATP + fructose → ADP + fructose-3-phosphate + H+  (cytosol)
   Genes: FAM20B or FN3KRP or NOL9 or FN3K or FGGY

5. ATP:D-fructose 6-phosphotransferase (MAR04319), EC 2.7.1.1
   ATP + fructose → ADP + fructose-6-phosphate + H+  (cytosol)
   Genes: HKDC1 or HK1 or HK2 or HK3
   Evidence: PMID 16906315, 7061426, 7150652, 8717435
   Rhea 16125; KEGG R00760; MetaNetX MNXR100614

6. MAR04297, EC 2.7.1.105
   ATP + fructose-6-phosphate → ADP + fructose-2,6-bisphosphate + H+  (cytosol)
   Genes: PFKFB4 or PFKFB2 or PFKFB1 or PFKFB3
   Evidence: PMID 7506254, 7688733
   KEGG R00757; MetaNetX MNXR102508

7. beta-D-fructose-2,6-bisphosphate 2-phosphohydrolase (MAR04706), EC 3.1.3.46, 3.1.3.11
   fructose-2,6-bisphosphate + H2O → fructose-6-phosphate + Pi  (cytosol)
   Genes: TIGAR or PFKFB4 or PFKFB2 or PFKFB1 or PFKFB3
   Evidence: PMID 11245921, 12379646, 15170386, 15581487, 16316985, 2837207
   Rhea 17289; KEGG R00763; MetaNetX MNXR106671, MNXR99466

8. D-mannose-6-phosphate aldose-ketose-isomerase (MAR04383), EC 5.3.1.8
   fructose-6-phosphate ⇌ mannose-6-phosphate  (cytosol)
   Genes: MPI
   Evidence: PMID 10571009, 12231825, 15033941, 2085314, 7702210, 8381960
   Rhea 12356; KEGG R00772; MetaNetX MNXR101382, MNXR106679

9. D-mannose 6-phosphate 1,6-phosphomutase (MAR04385), EC 5.4.2.8
   mannose-6-phosphate → mannose-1-phosphate  (cytosol)
   Genes: POLR3H or PMM1 or PMM2
   Evidence: PMID 10593562, 12889654, 15361947
   Rhea 11140; KEGG R01818; MetaNetX MNXR101729

10. MAR04320, EC 2.7.1.-
   ATP + mannose-1-phosphate → ADP + D-mannose-1,6-bisphosphate + H+  (cytosol)
   Genes: FAM20B or FN3KRP or NOL9 or FN3K or FGGY
   Evidence: PMID 10085245
   MetaNetX MNXR103514

11. GDP:D-mannose-1-phosphate guanylyltransferase (MAR04386), EC 2.7.7.22, 2.7.7.13
   GDP + H+ + mannose-1-phosphate → GDP-mannose + Pi  (cytosol)
   Genes: RNF123 or GMPPB
   Evidence: PMID 13876695
   Rhea 12905; KEGG R00883; MetaNetX MNXR101376

12. GDP-alpha-D-mannose 4,6-hydro-lyase (GDP-4-dehydro-alpha-D-rhamnose-forming) (MAR04399), EC 4.2.1.47
   GDP-mannose → GDP-4-dehydro-6-deoxy-D-mannose + H2O  (cytosol)
   Genes: GMDS
   Evidence: PMID 9893952
   Rhea 23820; KEGG R00888; MetaNetX MNXR100377

13. GDP-L-fucose:NADP+ 4-oxidoreductase (3,5-epimerizing) (MAR04400), EC 1.1.1.271
   GDP-4-dehydro-6-deoxy-D-mannose + H+ + NADH → GDP-L-fucose + NAD+  (cytosol)
   Genes: GFUS
   Evidence: PMID 10410995, 2428310, 9603974
   Rhea 18885; KEGG R05692; MetaNetX MNXR100108, MNXR105384

14. GDP-L-fucose:NADP+ 4-oxidoreductase (3,5-epimerizing) (MAR08768), EC 1.1.1.271
   GDP-4-dehydro-6-deoxy-D-mannose + H+ + NADPH → GDP-L-fucose + NADP+  (cytosol)
   Genes: GFUS
   Rhea 18885; KEGG R05692; MetaNetX MNXR100108

15. GTP:alpha-D-mannose-1-phosphate guanylyltransferase (MAR04387), EC 2.7.7.13
   GTP + H+ + mannose-1-phosphate → GDP-mannose + PPi  (cytosol)
   Genes: GMPPB
   Evidence: PMID 10025667, 8549746, 9451026
   Rhea 15229; KEGG R00885; MetaNetX MNXR101375

16. D-Glucitol:NADP+ 1-oxidoreductase (MAR04316), EC 1.1.1.21
   D-glucitol + NADP+ ⇌ glucose + H+ + NADPH  (cytosol)
   Genes: AKR1B1 or AKR1B10
   KEGG R01787; MetaNetX MNXR104287

17. Aldehyde Reductase (MAR02779), EC 1.1.1.21
   D-glucitol + NAD+ ⇌ glucose + H+ + NADH  (cytosol)
   Evidence: PMID 9537432
   MetaNetX MNXR103511

18. MAR04317, EC 2.7.1.-
   ATP + D-glucitol → ADP + H+ + sorbitol-3-phosphate  (cytosol)
   Genes: FAM20B or FN3KRP or NOL9 or FN3K or FGGY
   Evidence: PMID 2211634
   MetaNetX MNXR103725

19. D-fructose 1-phosphate D-glyceraldehyde-3-phosphate-lyase (MAR04356), EC 4.1.2.13
   DHAP + glyceraldehyde → fructose-1-phosphate  (cytosol)
   Genes: ALDOC or ALDOB or ALDOA
   Evidence: PMID 5114731, 5655259, 6054986
   Rhea 30851; KEGG R02568; MetaNetX MNXR99460

20. ATP:6-deoxy-L-galactose 1-phosphotransferase (MAR04402), EC 2.7.1.52
   6-deoxy-L-galactose + ATP ⇌ ADP + H+ + L-fucose-1-phosphate  (cytosol)
   Genes: FCSK
   Evidence: PMID 12056818, 12413479
   Rhea 13241; KEGG R03161; MetaNetX MNXR107992, MNXR99595

21. GTP:beta-L-fucose-1-phosphate guanylyltransferase (MAR04401), EC 2.7.7.30
   GTP + H+ + L-fucose-1-phosphate → GDP-L-fucose + PPi  (cytosol)
   Genes: TNNI3K or FPGT
   Evidence: PMID 5646162, 6251080
   Rhea 13549; KEGG R01951; MetaNetX MNXR99061

22. L-fucose aldose-ketose-isomerase (MAR04403), EC 5.3.1.25
   6-deoxy-L-galactose → L-fuculose  (cytosol)
   Evidence: PMID 457669, 5050937
   Rhea 17233; KEGG R03163; MetaNetX MNXR107994, MNXR99468

23. ATP:D-mannose 6-phosphotransferase (MAR04490), EC 2.7.1.1
   ATP + mannose → ADP + H+ + mannose-6-phosphate  (cytosol)
   Genes: HKDC1 or HK1 or HK2 or HK3
   Evidence: PMID 16906315, 7061426, 7150652, 8717435
   Rhea 11028; KEGG R01326; MetaNetX MNXR95795

Genes: PFKFB4, PFKFB2, PFKFB1, PFKFB3, KHK, SORD, AKR1B1, AKR1B10, FAM20B, FN3KRP, NOL9, FN3K, FGGY, HKDC1, HK1, HK2, HK3, ALDOC, ALDOB, ALDOA, MPI, POLR3H, PMM1, PMM2, RNF123, GMPPB, GMDS, GFUS, TNNI3K, FPGT, FCSK, TIGAR